AGORA2 Eubacterium sp SB2: Fructose and mannose metabolism
Organism: Eubacterium sp SB2
11 reactions and 27 genes.

1. D-Fructose 1-Phosphate D-Glyceraldehyde-3-Phosphate-Lyase, EC 4.1.2.13
   D-Fructose 1-phosphate <-> Dihydroxyacetone phosphate + D-Glyceraldehyde  (cytosol)
   Genes: BN1938_RS02200 or BN1938_RS06130 or BN1938_RS16460 or BN1938_RS02925 or BN1938_RS09165 or BN1938_RS17200 or BN1938_RS18050 or BN1938_RS00270
   Rhea 30854; KEGG R02568; MetaNetX MNXR99460

2. L-fucose isomerase, EC 5.3.1.25
   L-fucose <-> L-fuculose  (cytosol)
   Genes: BN1938_RS07870
   MetaNetX MNXR2192

3. L-fuculokinase, EC 2.7.1.51
   ATP + L-fuculose -> ADP + L-Fuculose 1-phosphate + H+  (cytosol)
   Genes: BN1938_RS07875
   MetaNetX MNXR2193

4. mannitol-1-phosphate 5-dehydrogenase, EC 1.1.1.17
   D-Mannitol 1-phosphate + NAD+ <-> D-Fructose 6-phosphate + H+ + NADH  (cytosol)
   Genes: BN1938_RS07510
   MetaNetX MNXR83262

5. sorbitol-6-phosphate dehydrogenase, EC 1.1.1.140
   NAD+ + D-Sorbitol 6-phosphate <-> D-Fructose 6-phosphate + H+ + NADH  (cytosol)
   Genes: BN1938_RS14600
   MetaNetX MNXR84172

6. Alpha-galactosidase (EC 3.2.1.22)
   H2O + mannotriose (beta-1,4) <-> D-Galactose + Melibiose  (cytosol)
   Genes: BN1938_RS11645 or BN1938_RS03550 or BN1938_RS11360 or BN1938_RS01835
   MetaNetX MNXR79744

7. Phosphomannomutase, EC 5.4.2.8
   D-Mannose 1-phosphate <-> D-Mannose 6-phosphate  (cytosol)
   Genes: BN1938_RS16450
   Rhea 11143; KEGG R01818; MetaNetX MNXR101729

8. L-rhamnose isomerase, EC 5.3.1.14
   L-Rhamnose <-> L-Rhamnulose  (cytosol)
   Genes: BN1938_RS17110 or BN1938_RS08185
   MetaNetX MNXR4630

9. rhamnulokinase, EC 2.7.1.5
   ATP + L-Rhamnulose -> ADP + H+ + L-Rhamnulose 1-phosphate  (cytosol)
   Genes: BN1938_RS17100 or BN1938_RS02635 or BN1938_RS08190 or BN1938_RS07495 or BN1938_RS16715
   MetaNetX MNXR4631

10. D-Sorbitol Dehydrogenase (D-Fructose Producing), EC 1.1.1.14, 1.1.1.15
   NAD+ + D-glucitol -> D-Fructose + H+ + NADH  (cytosol)
   Genes: BN1938_RS16665 or BN1938_RS10065
   KEGG R00875; MetaNetX MNXR104283

11. Hexokinase (D-Fructose:ATP), EC 2.7.1.1, 2.7.1.4
   ATP + D-Fructose -> ADP + D-Fructose 6-phosphate + H+  (cytosol)
   Genes: BN1938_RS16795
   KEGG R00867; MetaNetX MNXR100614

Genes: BN1938_RS02200, BN1938_RS06130, BN1938_RS16460, BN1938_RS02925, BN1938_RS09165, BN1938_RS17200, BN1938_RS18050, BN1938_RS00270, BN1938_RS07870, BN1938_RS07875, BN1938_RS16795, BN1938_RS07510, BN1938_RS11645, BN1938_RS03550, BN1938_RS11360, BN1938_RS01835, BN1938_RS16450, BN1938_RS17110, BN1938_RS08185, BN1938_RS17100, BN1938_RS02635, BN1938_RS08190, BN1938_RS07495, BN1938_RS16715, BN1938_RS16665, BN1938_RS10065, BN1938_RS14600